Macromolecule biosynthesis in Legionella pneumophila subsp. pneumophila str. Philadelphia 1
Subsystem of Legionella_pneumophila_subsp._pneumophila_str._Philadelphia_1_SEED_model (yw595/SEED), a genome-scale metabolic model of Legionella pneumophila subsp. pneumophila str. Philadelphia 1. It holds 3 reactions and 105 genes.

1. Protein biosynthesis
   → Protein biosynthesis  (cytosol)
   Genes: peg.606 and peg.564 and peg.565 and peg.566 and peg.89 and peg.1829 and peg.1830 and peg.2091 and peg.2092 and peg.1142 and peg.2316 and peg.248 and peg.544 and peg.129 and peg.177 and peg.410 and peg.412 and peg.413 and peg.2209 and peg.1368 and peg.2544 and peg.294 and peg.2942 and peg.195 and peg.2144 and peg.2372 and peg.2660 and peg.2661 and peg.2662 and peg.2664 and peg.1787 and peg.2821 and peg.674 and peg.675 and peg.1833 and peg.1834 and peg.1835 and peg.1836 and peg.1837 and peg.2944 and peg.1839 and peg.1840 and peg.1841 and peg.1900 and peg.1901 and peg.1902 and peg.1903 and peg.1904 and peg.1905 and peg.1906 and peg.1907 and peg.1908 and peg.1909 and peg.1910 and peg.1911 and peg.1913 and peg.1914 and peg.1915 and peg.1916 and peg.1918 and peg.634 and peg.365 and peg.1824 and peg.1825 and peg.1826 and peg.740 and peg.1301 and peg.2656 and peg.2657 and peg.2712 and peg.2586 and peg.873 and peg.1996 and peg.1999 and peg.2600 and peg.2601

2. DNA replication
   → DNA replication  (cytosol)
   Genes: (peg.1865 and peg.2805 and peg.127 and peg.249 and peg.250 and peg.2549 and peg.677 and peg.2917 and peg.204 and peg.2697 and peg.1861 and peg.221 and peg.179 and peg.2570 and peg.1919 and peg.2742 and peg.2369) or (peg.1865 and peg.2805 and peg.127 and peg.249 and peg.250 and peg.2549 and peg.677 and peg.2917 and peg.204 and peg.2697 and peg.1861 and peg.221 and peg.179 and peg.2570 and peg.1879 and peg.2742 and peg.2369)

3. RNA transcription
   → RNA transcription  (cytosol)
   Genes: peg.180 and peg.1827 and peg.1828 and peg.193 and peg.1997 and peg.701 and peg.2716 and peg.2690 and peg.2941 and peg.1917 and peg.2448